196620.5 (emmamglass/PATHGENN): Nitrogen metabolism
Organism: Staphylococcus aureus subsp. aureus MW2
4 reactions and 11 genes.
The model file names no subsystems; reactions are grouped by the subsystem or pathway that their identifiers have in BiGG, VMH, KEGG or MetaCyc, so a group may be only a fragment of its pathway.
The model names genes by KEGG entries, such as sad:SAAV_2701. These are probably homologs, not this organism's own genes.

reaction | equation | compartment | EC | gene rule | PMID
rxn01016_c: ATP:carbamate phosphotransferase | Carbamate + ATP ⇌ ADP + Carbamoylphosphate | cytosol | 2.7.2.2 | haxi:HAALTHF_04080n or sad:SAAV_2701 or sah:SaurJH1_1253 or sau:SA1045 or sam:MW1086 | -
rxn06874_c: reduced ferredoxin:dinitrogen oxidoreductase (ATP-hydrolysing) | N2 + 16 H2O + 16 ATP + 8 Reducedferredoxin ⇌ H2 + 16 ADP + 16 Phosphate + 2 NH3 + 6 H+ + 8 Oxidizedferredoxin | cytosol | 1.18.6.1 | mfs:MFS40622_1279 | -
rxn14250_c: ethylnitronate:oxygen 2-oxidoreductase (nitrite-forming) | Ethylnitronate + O2 + H+ + FMNH2 ⇌ H2O + FMN + Acetaldehyde + Nitrite | cytosol | 1.13.12.16 | sam:MW0803 | -
rxn14028_c: ammonium-hydroxide:NADP+ oxidoreductase | 3 NADH + 4 H+ + Nitrite → NH4OH + H2O + 3 NAD | cytosol | 1.7.1.4 | sam:MW2321 or tma:TM0754 or sau:SA2188 or psyt:DSAG12_01131 | -

Genes: haxi:HAALTHF_04080n, sad:SAAV_2701, sah:SaurJH1_1253, sau:SA1045, sam:MW1086, sam:MW2321, tma:TM0754, sau:SA2188, psyt:DSAG12_01131, mfs:MFS40622_1279, sam:MW0803